# Metabolic pathways - Macaca nemestrina (pig-tailed macaque) (part 4 of 15)
KEGG pathway mni01100
Organism: Macaca nemestrina (pig-tailed macaque) (Eukaryotes > Animals > Mammals > Primates)
The steps and any description are KEGG's general ones. This genome's genes are matched to them by orthology.

Tryptophan metabolism, tryptophan => kynurenine => 2-aminomuconate (module M00038, complete in this genome)
(6) 2-Amino-3-carboxymuconate semialdehyde <=> 2-Aminomuconate semialdehyde. 2-Amino-3-carboxymuconate semialdehyde <=> 2-Aminomuconate semialdehyde + CO2 (R04323, EC 4.1.1.45). Catalysed by aminocarboxymuconate-semialdehyde decarboxylase: ACMSD (105492548).
(7) 2-Aminomuconate semialdehyde <=> 2-Aminomuconate. 2-Aminomuconate semialdehyde + NAD+ + H2O <=> 2-Aminomuconate + H+ + NADH (R03889, EC 1.2.1.32). Catalysed by aminomuconate-semialdehyde dehydrogenase: ALDH8A1 (105465655).

C5 isoprenoid biosynthesis, mevalonate pathway (module M00095, complete in this genome)
(1) Acetyl-CoA <=> Acetoacetyl-CoA. Reaction R00238 (105477358, ACAT2, ACAT1, ACAA2, HADHB, ACAA1), as in step 28 of module M00087.
(2) Acetoacetyl-CoA + Acetyl-CoA <=> (S)-3-Hydroxy-3-methylglutaryl-CoA. (S)-3-Hydroxy-3-methylglutaryl-CoA + CoA <=> Acetyl-CoA + H2O + Acetoacetyl-CoA (R01978, EC 2.3.3.10). Catalysed by hydroxymethylglutaryl-CoA synthase: HMGCS2 (105479066), HMGCS1 (105487476).
(3) (S)-3-Hydroxy-3-methylglutaryl-CoA <=> (R)-Mevalonate. (R)-Mevalonate + CoA + 2 NADP+ <=> (S)-3-Hydroxy-3-methylglutaryl-CoA + 2 NADPH + 2 H+ (R02082, EC 1.1.1.34). Catalysed by hydroxymethylglutaryl-CoA reductase (NADPH): HMGCR (105475132).
(4) (R)-Mevalonate <=> (R)-5-Phosphomevalonate. ATP + (R)-Mevalonate <=> ADP + (R)-5-Phosphomevalonate (R02245, EC 2.7.1.36). Catalysed by mevalonate kinase: MVK (105493445).
(5) (R)-5-Phosphomevalonate <=> (R)-5-Diphosphomevalonate. ATP + (R)-5-Phosphomevalonate <=> ADP + (R)-5-Diphosphomevalonate (R03245, EC 2.7.4.2). Catalysed by phosphomevalonate kinase: PMVK (105497979).
(6) (R)-5-Diphosphomevalonate <=> Isopentenyl diphosphate. ATP + (R)-5-Diphosphomevalonate <=> ADP + Orthophosphate + Isopentenyl diphosphate + CO2 (R01121, EC 4.1.1.33). Catalysed by diphosphomevalonate decarboxylase: MVD (105488832).
(7) Isopentenyl diphosphate <=> Dimethylallyl diphosphate (R01123, EC 5.3.3.2). Catalysed by isopentenyl-diphosphate Delta-isomerase: 105490809, IDI1 (105490810).

Steroid hormone biosynthesis, cholesterol => pregnenolone => progesterone (module M00107, complete in this genome)
(1) Cholesterol <=> 20alpha-Hydroxycholesterol. Cholesterol + Oxygen + 2 H+ + 2 Reduced adrenal ferredoxin <=> 20alpha-Hydroxycholesterol + H2O + 2 Oxidized adrenal ferredoxin (R01454, EC 1.14.15.6). Catalysed by cholesterol monooxygenase (side-chain-cleaving): CYP11A1 (105490949).
(2) 20alpha-Hydroxycholesterol <=> 20alpha,22beta-Dihydroxycholesterol. 20alpha-Hydroxycholesterol + Oxygen + 2 Reduced adrenal ferredoxin + 2 H+ <=> 20alpha,22beta-Dihydroxycholesterol + H2O + 2 Oxidized adrenal ferredoxin (R04854, EC 1.14.15.6). Catalysed by cholesterol monooxygenase (side-chain-cleaving): CYP11A1.
(3) From the substrate of step 1: Cholesterol <=> 22(R)-Hydroxycholesterol. Cholesterol + Oxygen + 2 Reduced adrenal ferredoxin + 2 H+ <=> 22(R)-Hydroxycholesterol + H2O + 2 Oxidized adrenal ferredoxin (R02723, EC 1.14.15.6). Catalysed by cholesterol monooxygenase (side-chain-cleaving): CYP11A1.
(4) 22(R)-Hydroxycholesterol <=> 20alpha,22beta-Dihydroxycholesterol. 22(R)-Hydroxycholesterol + Oxygen + 2 Reduced adrenal ferredoxin + 2 H+ <=> 20alpha,22beta-Dihydroxycholesterol + H2O + 2 Oxidized adrenal ferredoxin (R04855, EC 1.14.15.6). Catalysed by cholesterol monooxygenase (side-chain-cleaving): CYP11A1.
(5) 20alpha,22beta-Dihydroxycholesterol <=> Pregnenolone. 20alpha,22beta-Dihydroxycholesterol + Oxygen + 2 Reduced adrenal ferredoxin + 2 H+ <=> 4-Methylpentanal + Pregnenolone + 2 H2O + 2 Oxidized adrenal ferredoxin (R03933, EC 1.14.15.6). Catalysed by cholesterol monooxygenase (side-chain-cleaving): CYP11A1.
(6) Pregnenolone <=> Progesterone. Pregnenolone + NAD+ <=> Progesterone + NADH + H+ (R02216, EC 1.1.1.145, 5.3.3.1). Catalysed by 3beta-hydroxy-Delta5-steroid dehydrogenase / steroid Delta-isomerase: 105479071, 105479074, 105479078, 105479082, HSD3B2.

C19/C18-Steroid hormone biosynthesis, pregnenolone => androstenedione => estrone (module M00110, complete in this genome)
(1) Pregnenolone <=> 17alpha-Hydroxypregnenolone. Reaction R03783 (CYP17A1), as in step 1 of module M00977.
(2) 17alpha-Hydroxypregnenolone <=> Dehydroepiandrosterone. 17alpha-Hydroxypregnenolone + [Reduced NADPH---hemoprotein reductase] + Oxygen <=> Dehydroepiandrosterone + Acetate + [Oxidized NADPH---hemoprotein reductase] + H2O (R08517, EC 1.14.14.32). Catalysed by steroid 17alpha-monooxygenase / 17alpha-hydroxyprogesterone deacetylase: CYP17A1.
(3) Dehydroepiandrosterone <=> Androstenedione. Dehydroepiandrosterone + NAD+ <=> Androstenedione + NADH + H+ (R01837, EC 1.1.1.145, 5.3.3.1). Catalysed by 3beta-hydroxy-Delta5-steroid dehydrogenase / steroid Delta-isomerase: 105479071, 105479074, 105479078, 105479082, HSD3B2.
(4) Androstenedione <=> 19-Hydroxyandrost-4-ene-3,17-dione. Androstenedione + [Reduced NADPH---hemoprotein reductase] + Oxygen <=> 19-Hydroxyandrost-4-ene-3,17-dione + [Oxidized NADPH---hemoprotein reductase] + H2O (R01840, EC 1.14.14.14). Catalysed by aromatase: CYP19A1 (105490390).
(5) 19-Hydroxyandrost-4-ene-3,17-dione <=> 19-Oxoandrost-4-ene-3,17-dione. 19-Hydroxyandrost-4-ene-3,17-dione + [Reduced NADPH---hemoprotein reductase] + Oxygen <=> 19-Oxoandrost-4-ene-3,17-dione + [Oxidized NADPH---hemoprotein reductase] + 2 H2O (R04759, EC 1.14.14.14). Catalysed by aromatase: CYP19A1.
(6) 19-Oxoandrost-4-ene-3,17-dione <=> Estrone. 19-Oxoandrost-4-ene-3,17-dione + Oxygen + [Reduced NADPH---hemoprotein reductase] <=> Estrone + Formate + [Oxidized NADPH---hemoprotein reductase] + H2O (R02351, EC 1.14.14.14). Catalysed by aromatase: CYP19A1.

Pyrimidine degradation, uracil => beta-alanine, thymine => 3-aminoisobutanoate (module M00046, complete in this genome)
(1) Uracil <=> 5,6-Dihydrouracil. 5,6-Dihydrouracil + NADP+ <=> Uracil + NADPH + H+ (R00978, EC 1.3.1.2). Catalysed by dihydropyrimidine dehydrogenase (NADP+): DPYD (105485445).
(2) 5,6-Dihydrouracil <=> 3-Ureidopropionate. 5,6-Dihydrouracil + H2O <=> 3-Ureidopropionate (R02269, EC 3.5.2.2). Catalysed by dihydropyrimidinase: DPYS (105476005).
(3) 3-Ureidopropionate <=> beta-Alanine. 3-Ureidopropionate + H2O <=> beta-Alanine + CO2 + Ammonia (R00905, EC 3.5.1.6). Catalysed by beta-ureidopropionase: UPB1 (105498494).
(4) New starting compound: Thymine <=> (R)-5,6-Dihydrothymine. (R)-5,6-Dihydrothymine + NADP+ <=> Thymine + NADPH + H+ (R01415, EC 1.3.1.2). Catalysed by dihydropyrimidine dehydrogenase (NADP+): DPYD.
(5) (R)-5,6-Dihydrothymine <=> (R)-3-Ureidoisobutyrate. (R)-5,6-Dihydrothymine + H2O <=> (R)-3-Ureidoisobutyrate (R03055, EC 3.5.2.2). Catalysed by dihydropyrimidinase: DPYS.
(6) (R)-3-Ureidoisobutyrate <=> (R)-3-Amino-2-methylpropanoate. (R)-3-Ureidoisobutyrate + H2O <=> (R)-3-Amino-2-methylpropanoate + CO2 + Ammonia (R04666, EC 3.5.1.6). Catalysed by beta-ureidopropionase: UPB1.

O-glycan biosynthesis, mucin type core (module M00056, complete in this genome)
(1) [Protein]-L-serine + UDP-N-acetyl-D-galactosamine <=> Tn antigen. UDP-N-acetyl-D-galactosamine + [Protein]-L-serine <=> UDP + Tn antigen (R05907, EC 2.4.1.41). Catalysed by polypeptide N-acetylgalactosaminyltransferase: GALNT17 (105466339), GALNT7 (105466671), GALNTL6 (105466678), GALNT16 (105472895), GALNT6 (105474345), GALNTL5 (105474926), GALNT11 (105474931), GALNT12 (105477207), GALNT14 (105479700), GALNT10 (105482624), GALNT3 (105483308), POC1B (105483756), GALNT8 (105484161), GALNT18 (105488798), GALNT15 (105490415), GALNT9 (105490556), GALNT5 (105493216), GALNT13 (105493237), GALNT1 (105498865), GALNT2 (105499152).
(2) Tn antigen <=> Thomsen-Friedenreich antigen. UDP-D-galactose + Tn antigen <=> UDP + Thomsen-Friedenreich antigen (R05908, EC 2.4.1.122). Catalysed by glycoprotein-N-acetylgalactosamine 3-beta-galactosyltransferase: C1GALT1 (105475564); C1GALT1-specific chaperone 1: C1GALT1C1L (105464934), C1GALT1C1 (105468418).
(3) Thomsen-Friedenreich antigen <=> (Gal)1 (GalNAc)1 (GlcNAc)1 (Ser/Thr)1. UDP-N-acetyl-D-glucosamine + Thomsen-Friedenreich antigen <=> UDP + G00025 (R05912, EC 2.4.1.102). Catalysed by beta-1,3-galactosyl-O-glycosyl-glycoprotein beta-1,6-N-acetylglucosaminyltransferase: GCNT1 (105498703); N-acetylglucosaminyltransferase 3, mucin type: GCNT3 (105489403); beta-1,6-N-acetylglucosaminyltransferase 4: GCNT4 (105475137).
(4) From the product of step 1: Tn antigen <=> (GalNAc)1 (GlcNAc)1 (Ser/Thr)1. UDP-N-acetyl-D-glucosamine + Tn antigen <=> UDP + G00028 (R05909, EC 2.4.1.147). Catalysed by acetylgalactosaminyl-O-glycosyl-glycoprotein beta-1,3-N-acetylglucosaminyltransferase: B3GNT6 (105468791).
(5) (GalNAc)1 (GlcNAc)1 (Ser/Thr)1 <=> (GalNAc)1 (GlcNAc)2 (Ser/Thr)1. UDP-N-acetyl-D-glucosamine + G00028 <=> UDP + G00029 (R05915, EC 2.4.1.148). Catalysed by N-acetylglucosaminyltransferase 3, mucin type: GCNT3.
(6) From the product of step 1: Tn antigen <=> (GalNAc)1 (GlcNAc)1 (Ser/Thr)1. UDP-N-acetyl-D-glucosamine + Tn antigen <=> UDP + G00031 (R05910, EC 2.4.1.102). Catalysed by beta-1,3-galactosyl-O-glycosyl-glycoprotein beta-1,6-N-acetylglucosaminyltransferase: GCNT1.

Tyrosine degradation, tyrosine => homogentisate (module M00044, complete in this genome)
(1) L-Tyrosine <=> 3-(4-Hydroxyphenyl)pyruvate. L-Tyrosine + 2-Oxoglutarate <=> 3-(4-Hydroxyphenyl)pyruvate + L-Glutamate (R00734, EC 2.6.1.1, 2.6.1.5). Catalysed by tyrosine aminotransferase: TAT; aspartate aminotransferase, cytoplasmic: GOT1L1 (105476577), GOT1 (105478419); aspartate aminotransferase, mitochondrial: GOT2 (105491499). Alternatively: L-Tyrosine + H2O + Oxygen <=> 3-(4-Hydroxyphenyl)pyruvate + Ammonia + Hydrogen peroxide (R00729, EC 1.4.3.2). Catalysed by L-amino-acid oxidase: IL4I1 (105497172).
(2) 3-(4-Hydroxyphenyl)pyruvate <=> Homogentisate. 3-(4-Hydroxyphenyl)pyruvate + Oxygen <=> Homogentisate + CO2 (R02521, EC 1.13.11.27). Catalysed by 4-hydroxyphenylpyruvate dioxygenase: HPD (105494469).
(3) Homogentisate <=> 4-Maleylacetoacetate. Homogentisate + Oxygen <=> 4-Maleylacetoacetate (R02519, EC 1.13.11.5). Catalysed by homogentisate 1,2-dioxygenase: HGD (105470316).
(4) 4-Maleylacetoacetate <=> 4-Fumarylacetoacetate (R03181, EC 5.2.1.2). Catalysed by maleylacetoacetate isomerase: GSTZ1 (105495847).
(5) 4-Fumarylacetoacetate <=> Acetoacetate + Fumarate. Acetoacetate + Fumarate <=> 4-Fumarylacetoacetate + H2O (R01364, EC 3.7.1.2). Catalysed by fumarylacetoacetase: FAH (105493109).

Tetrahydrobiopterin biosynthesis, GTP => BH4 (module M00842, complete in this genome)
(1) GTP <=> Formamidopyrimidine nucleoside triphosphate. GTP + H2O <=> Formamidopyrimidine nucleoside triphosphate (R00428, EC 3.5.4.16). Catalysed by GTP cyclohydrolase IA: GCH1 (105481790).
(2) Formamidopyrimidine nucleoside triphosphate <=> 2,5-Diaminopyrimidine nucleoside triphosphate. Formamidopyrimidine nucleoside triphosphate + H2O <=> 2,5-Diaminopyrimidine nucleoside triphosphate + Formate (R05046, EC 3.5.4.16). Catalysed by GTP cyclohydrolase IA: GCH1.
(3) 2,5-Diaminopyrimidine nucleoside triphosphate <=> 2,5-Diamino-6-(5'-triphosphoryl-3',4'-trihydroxy-2'-oxopentyl)-amino-4-oxopyrimidine (R05048, EC 3.5.4.16). Catalysed by GTP cyclohydrolase IA: GCH1.
(4) 2,5-Diamino-6-(5'-triphosphoryl-3',4'-trihydroxy-2'-oxopentyl)-amino-4-oxopyrimidine <=> 7,8-Dihydroneopterin 3'-triphosphate. 7,8-Dihydroneopterin 3'-triphosphate + H2O <=> 2,5-Diamino-6-(5'-triphosphoryl-3',4'-trihydroxy-2'-oxopentyl)-amino-4-oxopyrimidine (R04639, EC 3.5.4.16). Catalysed by GTP cyclohydrolase IA: GCH1.
(5) 7,8-Dihydroneopterin 3'-triphosphate <=> 6-Pyruvoyltetrahydropterin. 7,8-Dihydroneopterin 3'-triphosphate <=> 6-Pyruvoyltetrahydropterin + Triphosphate (R04286, EC 4.2.3.12). Catalysed by 6-pyruvoyltetrahydropterin/6-carboxytetrahydropterin synthase: PTS (105493750).
(6) 6-Pyruvoyltetrahydropterin <=> Tetrahydrobiopterin. Tetrahydrobiopterin + 2 NADP+ <=> 6-Pyruvoyltetrahydropterin + 2 NADPH + 2 H+ (R08208, EC 1.1.1.153). Catalysed by sepiapterin reductase: SPR (105465256).

Pyrimidine deoxyribonucleotide biosynthesis, UDP => dTTP (module M00938, complete in this genome)
(1) UDP <=> dUDP. Reaction R02018 (RRM1, RRM2B, RRM2), as in step 7 of module M00053.
(2) dUDP <=> dUTP. Reaction R02331 (NME1, NME2, NME6, NME3, NME4, NME7, AK9), as in step 8 of module M00053.
(3) dUTP <=> dUMP. dUTP + H2O <=> dUMP + Diphosphate (R02100, EC 3.6.1.23). Catalysed by dUTP diphosphatase: DUT (105490753).
(4) dUMP <=> dTMP. dUMP + 5,10-Methylenetetrahydrofolate <=> Dihydrofolate + dTMP (R02101, EC 2.1.1.45). Catalysed by thymidylate synthase: TYMS (105464663).
(5) dTMP <=> dTDP. ATP + dTMP <=> ADP + dTDP (R02094, EC 2.7.4.9). Catalysed by dTMP kinase: DTYMK (105473755).
(6) dTDP <=> dTTP. ATP + dTDP <=> ADP + dTTP (R02093, EC 2.7.4.6). Catalysed by nucleoside-diphosphate kinase: NME1, NME2, NME6, NME3, NME4, NME7; adenylate/nucleoside-diphosphate kinase: AK9.

C19-Steroid hormone biosynthesis, pregnenolone => testosterone => dihydrotestosterone (module M00976, complete in this genome)
(1) Pregnenolone <=> 17alpha-Hydroxypregnenolone. Reaction R03783 (CYP17A1), as in step 1 of module M00977.
(2) 17alpha-Hydroxypregnenolone <=> Dehydroepiandrosterone. Reaction R08517 (CYP17A1), as in step 2 of module M00110.
(3) Dehydroepiandrosterone <=> Androstenedione. Reaction R01837 (105479071, 105479074, 105479078, 105479082, HSD3B2), as in step 3 of module M00110.
(4) Androstenedione <=> Testosterone. Testosterone + NAD+ <=> Androstenedione + NADH + H+ (R01836, EC 1.1.1.239, 1.1.1.51). Catalysed by aldo-keto reductase family 1 member C3: 105490778, 105490780, 105490783, 105494391, 112428206; 17beta-estradiol 17-dehydrogenase / 3alpha(17beta)-hydroxysteroid dehydrogenase (NAD+): HSD17B2 (105491202); 17beta-estradiol 17-dehydrogenase / all-trans-retinol dehydrogenase (NAD+) / 3alpha(17beta)-hydroxysteroid dehydrogenase (NAD+): HSD17B6; 17beta-estradiol 17-dehydrogenase / 3alpha(17beta)-hydroxysteroid dehydrogenase (NAD+) / 3-oxoacyl-[acyl-carrier protein] reductase alpha subunit: HSD17B8 (105474440). Alternatively: Testosterone + NADP+ <=> Androstenedione + NADPH + H+ (R01838, EC 1.1.1.51, 1.1.1.64). Catalysed by aldo-keto reductase family 1 member C3: 105490778, 105490780, 105490783, 105494391, 112428206; testosterone 17beta-dehydrogenase (NADP+): HSD17B3.
(5) Testosterone <=> Dihydrotestosterone. Dihydrotestosterone + NADP+ <=> Testosterone + NADPH + H+ (R02497, EC 1.3.1.22). Catalysed by 3-oxo-5-alpha-steroid 4-dehydrogenase 1: SRD5A1; 3-oxo-5-alpha-steroid 4-dehydrogenase 2: SRD5A2 (105479694); 3-oxo-5-alpha-steroid 4-dehydrogenase 3 / polyprenol reductase: SRD5A3 (105463533).

C21-Steroid hormone biosynthesis, progesterone => cortisol/cortisone (module M00109, complete in this genome)
(1) Progesterone <=> 17alpha-Hydroxyprogesterone. Progesterone + [Reduced NADPH---hemoprotein reductase] + Oxygen <=> 17alpha-Hydroxyprogesterone + [Oxidized NADPH---hemoprotein reductase] + H2O (R02211, EC 1.14.14.19). Catalysed by steroid 17alpha-monooxygenase / 17alpha-hydroxyprogesterone deacetylase: CYP17A1.
(2) 17alpha-Hydroxyprogesterone <=> 11-Deoxycortisol. 17alpha-Hydroxyprogesterone + [Reduced NADPH---hemoprotein reductase] + Oxygen <=> 11-Deoxycortisol + [Oxidized NADPH---hemoprotein reductase] + H2O (R03326, EC 1.14.14.16). Catalysed by steroid 21-monooxygenase: CYP21A2 (105497657).
(3) 11-Deoxycortisol <=> Cortisol. 11-Deoxycortisol + 2 Reduced ferredoxin + Oxygen + 2 H+ <=> Cortisol + 2 Oxidized ferredoxin + H2O (R02843, EC 1.14.15.4). Catalysed by steroid 11beta-monooxygenase: CYP11B1 (105488429); steroid 11beta-monooxygenase / corticosterone 18-monooxygenase: 105483796, 105488428.
(4) Cortisol <=> Cortisone. Cortisol + NAD+ <=> Cortisone + NADH + H+ (R02834, EC 1.1.1.-). Catalysed by corticosteroid 11-beta-dehydrogenase isozyme 2: HSD11B2 (105491423). Alternatively: Cortisol + NADP+ <=> Cortisone + NADPH + H+ (R02836, EC 1.1.1.146). Catalysed by corticosteroid 11-beta-dehydrogenase isozyme 1: HSD11B1 (105484905), HSD11B1L (105484933).

Urea cycle (module M00029, complete in this genome)
(1) Ammonia <=> Carbamoyl phosphate. 2 ATP + Ammonia + CO2 + H2O <=> 2 ADP + Orthophosphate + Carbamoyl phosphate (R00149, EC 6.3.4.16). Catalysed by carbamoyl-phosphate synthase (ammonia): CPS1 (105481139).
(2) Carbamoyl phosphate + L-Ornithine <=> L-Citrulline. Carbamoyl phosphate + L-Ornithine <=> Orthophosphate + L-Citrulline (R01398, EC 2.1.3.3). Catalysed by ornithine carbamoyltransferase: OTC (105499790).
(3) L-Citrulline + L-Aspartate <=> N-(L-Arginino)succinate. ATP + L-Citrulline + L-Aspartate <=> AMP + Diphosphate + N-(L-Arginino)succinate (R01954, EC 6.3.4.5). Catalysed by argininosuccinate synthase: ASS1 (105464032).
(4) N-(L-Arginino)succinate <=> L-Arginine + Fumarate. N-(L-Arginino)succinate <=> Fumarate + L-Arginine (R01086, EC 4.3.2.1). Catalysed by argininosuccinate lyase: ASL (105466319).
(5) L-Arginine <=> L-Ornithine + Urea. L-Arginine + H2O <=> L-Ornithine + Urea (R00551, EC 3.5.3.1). Catalysed by arginase: ARG1 (105465607), ARG2 (105472868).

Guanine ribonucleotide biosynthesis, IMP => GDP,GTP (module M00050, complete in this genome)
(1) IMP <=> Xanthosine 5'-phosphate. IMP + NAD+ + H2O <=> Xanthosine 5'-phosphate + NADH + H+ (R01130, EC 1.1.1.205). Catalysed by IMP dehydrogenase: IMPDH1 (105474616), IMPDH2 (105480425).
(2) Xanthosine 5'-phosphate <=> GMP. ATP + Xanthosine 5'-phosphate + Ammonia <=> AMP + Diphosphate + GMP (R01230, EC 6.3.5.2). Catalysed by GMP synthase (glutamine-hydrolysing): GMPS (105488600). Alternatively: ATP + Xanthosine 5'-phosphate + L-Glutamine + H2O <=> AMP + Diphosphate + GMP + L-Glutamate (R01231, EC 6.3.5.2). Catalysed by GMP synthase (glutamine-hydrolysing): GMPS.
(3) GMP <=> GDP. ATP + GMP <=> ADP + GDP (R00332, EC 2.7.4.8). Catalysed by guanylate kinase: GUK1 (105499666).
(4) GDP <=> GTP. ATP + GDP <=> ADP + GTP (R00330, EC 2.7.4.6). Catalysed by nucleoside-diphosphate kinase: NME1, NME2, NME6, NME3, NME4, NME7; adenylate/nucleoside-diphosphate kinase: AK9.

Pyrimidine ribonucleotide biosynthesis, UMP => UDP/UTP,CDP/CTP (module M00052, complete in this genome)
(1) UMP <=> UDP. ATP + UMP <=> ADP + UDP (R00158, EC 2.7.4.14). Catalysed by UMP-CMP kinase: CMPK1 (105494990); UMP-CMP kinase 2, mitochondrial: CMPK2 (105486545).
(2) UDP <=> UTP. ATP + UDP <=> ADP + UTP (R00156, EC 2.7.4.6). Catalysed by nucleoside-diphosphate kinase: NME1, NME2, NME6, NME3, NME4, NME7; adenylate/nucleoside-diphosphate kinase: AK9.
(3) UTP <=> CTP. ATP + UTP + Ammonia <=> ADP + Orthophosphate + CTP (R00571, EC 6.3.4.2). Catalysed by CTP synthase: CTPS2 (105478168), CTPS1 (105494824). Alternatively: ATP + UTP + L-Glutamine + H2O <=> ADP + Orthophosphate + CTP + L-Glutamate (R00573, EC 6.3.4.2). Catalysed by CTP synthase: CTPS2, CTPS1.
(4) CTP <=> CDP. ATP + CDP <=> ADP + CTP (R00570, EC 2.7.4.6). Catalysed by nucleoside-diphosphate kinase: NME1, NME2, NME6, NME3, NME4, NME7; adenylate/nucleoside-diphosphate kinase: AK9.

C1-unit interconversion, eukaryotes (module M00141, complete in this genome)
(1) Tetrahydrofolate <=> 5,10-Methylenetetrahydrofolate. 5,10-Methylenetetrahydrofolate + Glycine + H2O <=> Tetrahydrofolate + L-Serine (R00945, EC 2.1.2.1). Catalysed by glycine hydroxymethyltransferase: SHMT2 (105474108), SHMT1 (105491103).
(2) 5,10-Methylenetetrahydrofolate <=> 5,10-Methenyltetrahydrofolate. 5,10-Methylenetetrahydrofolate + NADP+ <=> 5,10-Methenyltetrahydrofolate + NADPH (R01220, EC 1.5.1.5). Catalysed by methylenetetrahydrofolate dehydrogenase (NADP+) / methenyltetrahydrofolate cyclohydrolase / formyltetrahydrofolate synthetase: MTHFD1 (105473695). Alternatively: 5,10-Methylenetetrahydrofolate + NAD+ <=> 5,10-Methenyltetrahydrofolate + NADH (R01218, EC 1.5.1.15). Catalysed by methylenetetrahydrofolate dehydrogenase(NAD+) / 5,10-methenyltetrahydrofolate cyclohydrolase: MTHFD2 (105465284), MTHFD2L (105477284).
(3) 5,10-Methenyltetrahydrofolate <=> 10-Formyltetrahydrofolate. 5,10-Methenyltetrahydrofolate + H2O <=> 10-Formyltetrahydrofolate + H+ (R01655, EC 3.5.4.9). Catalysed by methylenetetrahydrofolate dehydrogenase (NADP+) / methenyltetrahydrofolate cyclohydrolase / formyltetrahydrofolate synthetase: MTHFD1; methylenetetrahydrofolate dehydrogenase(NAD+) / 5,10-methenyltetrahydrofolate cyclohydrolase: MTHFD2, MTHFD2L.
(4) 10-Formyltetrahydrofolate <=> Tetrahydrofolate. Tetrahydrofolate + Formate + ATP <=> ADP + Orthophosphate + 10-Formyltetrahydrofolate (R00943, EC 6.3.4.3). Catalysed by methylenetetrahydrofolate dehydrogenase (NADP+) / methenyltetrahydrofolate cyclohydrolase / formyltetrahydrofolate synthetase: MTHFD1; monofunctional C1-tetrahydrofolate synthase, mitochondrial: MTHFD1L (105489167).

Catecholamine biosynthesis, tyrosine => dopamine => noradrenaline => adrenaline (module M00042, complete in this genome)
(1) L-Tyrosine <=> 3,4-Dihydroxy-L-phenylalanine. L-Tyrosine + Oxygen <=> 3,4-Dihydroxy-L-phenylalanine + H2O (R00731, EC 1.14.18.1). Catalysed by tyrosinase: TYR (105468895). Alternatively: Tetrahydrobiopterin + L-Tyrosine + Oxygen <=> 3,4-Dihydroxy-L-phenylalanine + Dihydrobiopterin + H2O (R01815, EC 1.14.16.2). Catalysed by tyrosine 3-monooxygenase: TH (105469782).
(2) 3,4-Dihydroxy-L-phenylalanine <=> Dopamine. 3,4-Dihydroxy-L-phenylalanine <=> Dopamine + CO2 (R02080, EC 4.1.1.28). Catalysed by aromatic-L-amino-acid/L-tryptophan decarboxylase: DDC (105492377).
(3) Dopamine <=> L-Noradrenaline. Dopamine + 2 Ascorbate + Oxygen <=> L-Noradrenaline + 2 Monodehydroascorbate + H2O (R02535, EC 1.14.17.1). Catalysed by dopamine beta-monooxygenase: DBH (105471876).
(4) L-Noradrenaline <=> L-Adrenaline. S-Adenosyl-L-methionine + L-Noradrenaline <=> S-Adenosyl-L-homocysteine + L-Adrenaline (R02533, EC 2.1.1.28). Catalysed by phenylethanolamine N-methyltransferase: PNMT (105472245).

Coenzyme A biosynthesis, pantothenate => CoA (module M00120, complete in this genome)
(1) Pantothenate <=> D-4'-Phosphopantothenate. ATP + Pantothenate <=> ADP + D-4'-Phosphopantothenate (R03018, EC 2.7.1.33). Catalysed by type II pantothenate kinase: PANK1 (105480536), PANK3 (105480834), PANK2 (105481577).
(2) D-4'-Phosphopantothenate <=> (R)-4'-Phosphopantothenoyl-L-cysteine. ATP + D-4'-Phosphopantothenate + L-Cysteine <=> AMP + Diphosphate + (R)-4'-Phosphopantothenoyl-L-cysteine (R04230, EC 6.3.2.51). Catalysed by phosphopantothenate---cysteine ligase (ATP): PPCS (105494845).
(3) (R)-4'-Phosphopantothenoyl-L-cysteine <=> Pantetheine 4'-phosphate. (R)-4'-Phosphopantothenoyl-L-cysteine <=> Pantetheine 4'-phosphate + CO2 (R03269, EC 4.1.1.36). Catalysed by phosphopantothenoylcysteine decarboxylase: PPCDC (105490974).
(4) Pantetheine 4'-phosphate <=> Dephospho-CoA. ATP + Pantetheine 4'-phosphate <=> Diphosphate + Dephospho-CoA (R03035, EC 2.7.7.3). Catalysed by phosphopantetheine adenylyltransferase / dephospho-CoA kinase: COASY (105472113).
(5) Dephospho-CoA <=> CoA. ATP + Dephospho-CoA <=> ADP + CoA (R00130, EC 2.7.1.24). Catalysed by phosphopantetheine adenylyltransferase / dephospho-CoA kinase: COASY.

Sphingosine biosynthesis (module M00099, complete in this genome)
(1) Palmitoyl-CoA <=> 3-Dehydrosphinganine. Palmitoyl-CoA + L-Serine <=> 3-Dehydrosphinganine + CoA + CO2 (R01281, EC 2.3.1.50). Catalysed by serine palmitoyltransferase: SPTLC3 (105481500), SPTLC2 (105495838), SPTLC1 (105498841).
(2) 3-Dehydrosphinganine <=> Sphinganine. Sphinganine + NADP+ <=> 3-Dehydrosphinganine + NADPH + H+ (R02978, EC 1.1.1.102). Catalysed by 3-dehydrosphinganine reductase: KDSR (105477000).
(3) Sphinganine <=> Dihydroceramide. Acyl-CoA + Sphinganine <=> CoA + Dihydroceramide (R06517, EC 2.3.1.291, 2.3.1.297, 2.3.1.298, 2.3.1.299). Catalysed by sphingoid base N-stearoyltransferase: CERS1 (105485180); sphingoid base N-palmitoyltransferase: CERS6 (105483289), CERS5 (105492850); very-long-chain ceramide synthase: CERS4 (105483244), CERS2 (105497822); very-long-chain ceramide synthase / ultra-long-chain ceramide synthase: CERS3 (105499260).
(4) Dihydroceramide <=> N-Acylsphingosine. Dihydroceramide + 2 Ferrocytochrome b5 + Oxygen + 2 H+ <=> N-Acylsphingosine + 2 Ferricytochrome b5 + 2 H2O (R06519, EC 1.14.19.17). Catalysed by sphingolipid 4-desaturase/C4-monooxygenase: DEGS2 (105467423), DEGS1 (105478262).
(5) N-Acylsphingosine <=> Sphingosine. N-Acylsphingosine + H2O <=> Fatty acid + Sphingosine (R01494, EC 3.5.1.23). Catalysed by alkaline ceramidase: ACER1 (105487079), ACER2 (105489057); acid ceramidase: ASAH1 (105463728); neutral ceramidase: ASAH2 (105480987).

N-glycan precursor trimming (module M00073, complete in this genome)
(1) (Glc)3 (GlcNAc)2 (Man)9 (Asn)1 <=> (Glc)2 (GlcNAc)2 (Man)9 (Asn)1. H2O + G00009 <=> beta-D-Glucose + G00171 (R05979, EC 3.2.1.106). Catalysed by mannosyl-oligosaccharide glucosidase: MOGS (105465296).
(2) (Glc)2 (GlcNAc)2 (Man)9 (Asn)1 <=> (Glc)1 (GlcNAc)2 (Man)9 (Asn)1. H2O + G00171 <=> D-Glucose + G00010 (R05980, EC 3.2.1.207). Catalysed by mannosyl-oligosaccharide alpha-1,3-glucosidase: GANAB (105469442).
(3) (Glc)1 (GlcNAc)2 (Man)9 (Asn)1 <=> (GlcNAc)2 (Man)9 (Asn)1. H2O + G00010 <=> D-Glucose + G00011 (R05981, EC 3.2.1.207). Catalysed by mannosyl-oligosaccharide alpha-1,3-glucosidase: GANAB.
(4) (GlcNAc)2 (Man)9 (Asn)1 <=> (GlcNAc)2 (Man)8 (Asn)1. H2O + G00011 <=> D-Mannose + G10694 (R06722, EC 3.2.1.209). Catalysed by endoplasmic reticulum Man9GlcNAc2 1,2-alpha-mannosidase: MAN1B1 (105472056).
(5) (GlcNAc)2 (Man)8 (Asn)1 <=> (GlcNAc)2 (Man)5 (Asn)1. G10694 + 3 H2O <=> G00012 + 3 D-Mannose (R12479, EC 3.2.1.113). Catalysed by mannosyl-oligosaccharide alpha-1,2-mannosidase: MAN1A1 (105465511), MAN1A2 (105479101), MAN1C1 (105494473).

Keratan sulfate degradation (module M00079, complete in this genome)
(1) Keratan sulfate <=> (Gal)2 (GlcNAc)2 (S)3. Reaction R07805. No gene is listed for this step.
(2) (Gal)2 (GlcNAc)2 (S)3 <=> (Gal)2 (GlcNAc)2 (S)2. G01945 + H2O <=> G01977 + Sulfate (R07806, EC 3.1.6.4). Catalysed by N-acetylgalactosamine-6-sulfatase: GALNS (105488842).
(3) (Gal)2 (GlcNAc)2 (S)2 <=> (Gal)1 (GlcNAc)2 (S)2. G01977 + H2O <=> G13073 + D-Galactose (R07807, EC 3.2.1.23). Catalysed by beta-galactosidase: GLB1 (105470937).
(4) (Gal)1 (GlcNAc)2 (S)2 <=> (Gal)1 (GlcNAc)2 (S)1. G13073 + H2O <=> G13074 + Sulfate (R07808, EC 3.1.6.14). Catalysed by N-acetylglucosamine-6-sulfatase: GNS.
(5) (Gal)1 (GlcNAc)2 (S)1 <=> (Gal)1 (GlcNAc)1 (S)1. G13074 + H2O <=> G01391 + N-Acetyl-D-glucosamine (R07809, EC 3.2.1.52). Catalysed by hexosaminidase: HEXB (105475139), HEXA (105487378).
  Alternative to steps 4-5: (Gal)1 (GlcNAc)2 (S)2 <=> (Gal)1 (GlcNAc)1 (S)1. G13073 + H2O <=> G01391 + N-Acetyl-D-glucosamine 6-sulfate (R07810, EC 3.2.1.52). Catalysed by hexosaminidase: HEXB, HEXA.

Molybdenum cofactor biosynthesis, GTP => molybdenum cofactor (module M00880, complete in this genome)
(1) GTP <=> (8S)-3',8-Cyclo-7,8-dihydroguanosine 5'-triphosphate. GTP + S-Adenosyl-L-methionine + Reduced acceptor <=> (8S)-3',8-Cyclo-7,8-dihydroguanosine 5'-triphosphate + 5'-Deoxyadenosine + L-Methionine + Acceptor (R09394, EC 4.1.99.22). Catalysed by GTP 3',8-cyclase / cyclic pyranopterin monophosphate synthase: MOCS1 (105489671).
(2) (8S)-3',8-Cyclo-7,8-dihydroguanosine 5'-triphosphate <=> Precursor Z. (8S)-3',8-Cyclo-7,8-dihydroguanosine 5'-triphosphate + H2O <=> Precursor Z + Diphosphate (R11372, EC 4.6.1.17). Catalysed by GTP 3',8-cyclase / cyclic pyranopterin monophosphate synthase: MOCS1.
(3) Precursor Z <=> Molybdopterin. Precursor Z + 2 Thiocarboxy-[sulfur-carrier protein] <=> Molybdopterin + 2 Sulfur-carrier protein (R09395, EC 2.8.1.12). Catalysed by molybdopterin synthase catalytic subunit: MOCS2 (105499360).
(4) Molybdopterin <=> Adenylated molybdopterin. ATP + Molybdopterin <=> Diphosphate + Adenylated molybdopterin (R09726, EC 2.7.7.75). Catalysed by gephyrin: GPHN (105472850).
(5) Adenylated molybdopterin <=> Molybdoenzyme molybdenum cofactor. Adenylated molybdopterin + Molybdate <=> Molybdoenzyme molybdenum cofactor + AMP + H2O (R09735, EC 2.10.1.1). Catalysed by gephyrin: GPHN.

Guanine ribonucleotide degradation, GMP => Urate (module M00959, complete in this genome)
(1) GMP <=> Guanosine. GMP + H2O <=> Guanosine + Orthophosphate (R01227, EC 3.1.3.5). Catalysed by 5'-nucleotidase: NT5C, NT5DC4, NT5C2, NT5C1B, NT5M, NT5C1A; 5'-nucleotidase: NT5E.
(2) Guanosine <=> Guanine. Guanosine + Orthophosphate <=> Guanine + alpha-D-Ribose 1-phosphate (R02147, EC 2.4.2.1). Catalysed by purine-nucleoside phosphorylase: PNP; purine-nucleoside/S-methyl-5'-thioadenosine phosphorylase / adenosine deaminase: LACC1.
(3) Guanine <=> Xanthine. Guanine + H2O <=> Xanthine + Ammonia (R01676, EC 3.5.4.3). Catalysed by guanine deaminase: GDA (105498668).
(4) Xanthine <=> Urate. Reaction R02103 (XDH), as in step 7 of module M00958. Alternatively: Reaction R02107 (XDH), as in step 7 of module M00958.

C21-Steroid hormone biosynthesis, progesterone => corticosterone/aldosterone (module M00108, complete in this genome)
(1) Progesterone <=> 11-Deoxycorticosterone. Progesterone + [Reduced NADPH---hemoprotein reductase] + Oxygen <=> 11-Deoxycorticosterone + [Oxidized NADPH---hemoprotein reductase] + H2O (R02213, EC 1.14.14.16). Catalysed by steroid 21-monooxygenase: CYP21A2.
(2) 11-Deoxycorticosterone <=> Corticosterone. 11-Deoxycorticosterone + 2 Reduced ferredoxin + Oxygen + 2 H+ <=> Corticosterone + 2 Oxidized ferredoxin + H2O (R03851, EC 1.14.15.4). Catalysed by steroid 11beta-monooxygenase: CYP11B1; steroid 11beta-monooxygenase / corticosterone 18-monooxygenase: 105483796, 105488428.
